Histidine metabolism in Phaseolus vulgaris
Subsystem of Phaseolus_vulgaris_SEED_model (dengxiao01/model_contorl), a genome-scale metabolic model of Phaseolus vulgaris. It holds 10 reactions and 9 genes.
The model file names no subsystems; reactions are grouped by the subsystem or pathway that their identifiers have in BiGG, VMH, KEGG or MetaCyc, so a group may be only a fragment of its pathway.

reaction | equation | compartment | EC | gene rule | PMID
rxn00789_d0: 1 5 phospho D ribosyl ATP diphosphate phospho alpha D ribosyl transferase d0 | ATP + PRPP → PPi + H+ + Phosphoribosyl-ATP | stroma_0 | 2.4.2.17 | Phvul.006G218100.1 | -
rxn02834_d0: Phosphoribosyl-ATP pyrophosphohydrolase | H2O + Phosphoribosyl-ATP → PPi + 2 H+ + Phosphoribosyl-AMP | stroma_0 | 3.6.1.31 | unknown gene | -
rxn02835_d0: 1-(5-phospho-D-ribosyl)-AMP 1,6-hydrolase | H2O + Phosphoribosyl-AMP ⇌ phosphoribosylformiminoaicar-phosphate | stroma_0 | 3.5.4.19 | unknown gene | -
rxn03175_d0: N 5 Phospho D ribosylformimino 5 amino 1 5 phospho D ribosyl 4 imidazolecarboxamide ketol isomerase d0 | H+ + phosphoribosylformiminoaicar-phosphate ⇌ phosphoribulosylformimino-AICAR-phosphate | stroma_0 | 5.3.1.16 | Phvul.009G260700.1 | -
rxn03135_d0: Imidazole-glycerol-3-phosphate synthase | L-Glutamine + phosphoribulosylformimino-AICAR-phosphate → L-Glutamate + 2 H+ + D-erythro-imidazol-glycerol-phosphate + AICAR | stroma_0 | 2.4.2.-, 4.1.3.-, 4.3.2.10 | Phvul.006G046400.1 or Phvul.006G046400.1 | -
rxn02320_d0: 5-Amino-2-oxopentanoate:2-oxoglutarate aminotransferase | 2-Oxoglutarate + L-histidinol-phosphate ⇌ L-Glutamate + imidazole acetol-phosphate | stroma_0 | 2.6.1.9 | Phvul.004G083900.1 | -
rxn02473_d0: D-erythro-1-(Imidazol-4-yl)glycerol 3-phosphate hydro-lyase | D-erythro-imidazol-glycerol-phosphate → H2O + imidazole acetol-phosphate | stroma_0 | 4.2.1.19 | Phvul.007G057200.1 or Phvul.007G275100.1 | -
rxn27927_d0: L histidinol phosphate phosphatase d0 | H2O + L-histidinol-phosphate ⇌ Phosphate + L-Histidinol | stroma_0 | 3.1.3.15 | Phvul.009G005100.1 | -
rxn02159_d0: L-Histidinol:NAD+ oxidoreductase | NAD + L-Histidinol ⇌ NADH + H+ + L-Histidinal | stroma_0 | 1.1.1.23 | Phvul.002G198300.1 or Phvul.006G126900.1 | -
rxn00863_d0: L-Histidinal:NAD+ oxidoreductase | H2O + NAD + L-Histidinal ⇌ NADH + 2 H+ + L-Histidine | stroma_0 | 1.1.1.23 | Phvul.002G198300.1 or Phvul.006G126900.1 | -

Genes: Phvul.006G218100.1, Phvul.002G198300.1, Phvul.006G126900.1, Phvul.004G083900.1, Phvul.007G057200.1, Phvul.007G275100.1, Phvul.006G046400.1, Phvul.009G260700.1, Phvul.009G005100.1